# Inositol phosphate metabolism - Yersinia pseudotuberculosis ATCC 6904
KEGG pathway ypq00562
Organism: Yersinia pseudotuberculosis ATCC 6904 (Prokaryotes > Bacteria > Enterobacteria > Yersinia)
The steps and any description are KEGG's general ones. This genome's genes are matched to them by orthology.
Class: Metabolism > Carbohydrate metabolism

[Reactions]
1D-myo-Inositol 3-phosphate => myo-Inositol. 1D-myo-Inositol 3-phosphate + H2O <=> myo-Inositol + Orthophosphate (R01187, EC 3.1.3.25). Catalysed by myo-inositol-1(or 4)-monophosphatase: suhB (DJ40_3682).
Inositol 1-phosphate => myo-Inositol. Inositol 1-phosphate + H2O <=> myo-Inositol + Orthophosphate (R01185, EC 3.1.3.25). Catalysed by myo-inositol-1(or 4)-monophosphatase: suhB.
myo-Inositol <=> 2,4,6/3,5-Pentahydroxycyclohexanone. myo-Inositol + NAD+ <=> 2,4,6/3,5-Pentahydroxycyclohexanone + NADH + H+ (R01183, EC 1.1.1.18). Catalysed by myo-inositol 2-dehydrogenase / D-chiro-inositol 1-dehydrogenase: DJ40_1200.
2,4,6/3,5-Pentahydroxycyclohexanone <=> 3D-3,5/4-Trihydroxycyclohexane-1,2-dione. 2,4,6/3,5-Pentahydroxycyclohexanone <=> 3D-3,5/4-Trihydroxycyclohexane-1,2-dione + H2O (R02782, EC 4.2.1.44). Catalysed by inosose dehydratase: DJ40_1194.
3D-3,5/4-Trihydroxycyclohexane-1,2-dione => 5-Deoxy-D-glucuronate. 3D-3,5/4-Trihydroxycyclohexane-1,2-dione + H2O <=> 5-Deoxy-D-glucuronate (R08603, EC 3.7.1.22). Catalysed by 3D-(3,5/4)-trihydroxycyclohexane-1,2-dione acylhydrolase (decyclizing): DJ40_1201.
5-Deoxy-D-glucuronate <=> 2-Deoxy-5-keto-D-gluconic acid (R08503, EC 5.3.1.30). Catalysed by 5-deoxy-glucuronate isomerase: DJ40_1193.
2-Deoxy-5-keto-D-gluconic acid => 2-Deoxy-5-keto-D-gluconic acid 6-phosphate. 2-Deoxy-5-keto-D-gluconic acid + ATP <=> 2-Deoxy-5-keto-D-gluconic acid 6-phosphate + ADP (R05661, EC 2.7.1.92). Catalysed by 5-dehydro-2-deoxygluconokinase: DJ40_1195.
3-Oxopropanoate => Acetyl-CoA. 3-Oxopropanoate + CoA + NAD+ <=> Acetyl-CoA + CO2 + NADH + H+ (R00705, EC 1.2.1.18, 1.2.1.27). Catalysed by malonate-semialdehyde dehydrogenase (acetylating) / methylmalonate-semialdehyde dehydrogenase: mmsA (DJ40_1202).
3-Oxopropanoate => Acetyl-CoA. 3-Oxopropanoate + CoA + NADP+ <=> Acetyl-CoA + CO2 + NADPH + H+ (R00706, EC 1.2.1.18). Catalysed by malonate-semialdehyde dehydrogenase (acetylating) / methylmalonate-semialdehyde dehydrogenase: mmsA.
Glycerone phosphate => D-Glyceraldehyde 3-phosphate. D-Glyceraldehyde 3-phosphate <=> Glycerone phosphate (R01015, EC 5.3.1.1). Catalysed by triosephosphate isomerase (TIM): tpiA (DJ40_2342).
myo-Inositol 4-phosphate => myo-Inositol. myo-Inositol 4-phosphate + H2O <=> myo-Inositol + Orthophosphate (R01186, EC 3.1.3.25). Catalysed by myo-inositol-1(or 4)-monophosphatase: suhB.
Phytic acid => Inositol 1,2,3,5,6-pentakisphosphate. Phytic acid + H2O <=> Inositol 1,2,3,5,6-pentakisphosphate + Orthophosphate (R03372, EC 3.1.3.26). Catalysed by 4-phytase / acid phosphatase: appA (DJ40_4145).
1D-chiro-Inositol <=> 1-Keto-D-chiro-inositol. 1D-chiro-Inositol + NAD+ <=> 1-Keto-D-chiro-inositol + NADH + H+ (R09951, EC 1.1.1.369). Catalysed by myo-inositol 2-dehydrogenase / D-chiro-inositol 1-dehydrogenase: DJ40_1200.
